# Butanoate metabolism - Aliivibrio fischeri ES114
KEGG pathway vfi00650
Organism: Aliivibrio fischeri ES114 (Prokaryotes > Bacteria > other Gammaproteobacteria > Aliivibrio)
The steps and any description are KEGG's general ones. This genome's genes are matched to them by orthology.
Class: Metabolism > Carbohydrate metabolism

[Reactions]
- L-Glutamate => 4-Aminobutanoate. L-Glutamate <=> 4-Aminobutanoate + CO2 (R00261, EC 4.1.1.15). Catalysed by glutamate decarboxylase: gadA (VF_1064).
- Succinate <=> Fumarate. Quinone + Succinate <=> Hydroquinone + Fumarate (R02164, EC 1.3.5.1). Catalysed by succinate dehydrogenase flavoprotein subunit: sdhA (VF_0821); succinate dehydrogenase iron-sulfur subunit: sdhB (VF_0822); succinate dehydrogenase cytochrome b subunit: sdhC (VF_0819); succinate dehydrogenase membrane anchor subunit: sdhD (VF_0820); succinate dehydrogenase flavoprotein subunit: frdA (VF_2334); succinate dehydrogenase iron-sulfur subunit: frdB (VF_2335); succinate dehydrogenase subunit C: frdC (VF_2336); succinate dehydrogenase subunit D: frdD (VF_2337).
- Pyruvate => Acetyl-CoA. Acetyl-CoA + Formate <=> CoA + Pyruvate (R00212, EC 2.3.1.54). Catalysed by formate C-acetyltransferase: pflB (VF_1590), VF_A0142.
- Pyruvate => (S)-2-Acetolactate. (S)-2-Acetolactate + CO2 <=> 2 Pyruvate (R00226, EC 2.2.1.6). Catalysed by acetolactate synthase I/II/III large subunit: VF_0185, ilvI (VF_2263), ilvB (VF_2556); acetolactate synthase I/III small subunit: ilvH (VF_2262); acetolactate synthase II small subunit: ilvM (VF_2557).
- Butanal => Butanoyl-CoA. Butanal + CoA + NAD+ <=> Butanoyl-CoA + NADH + H+ (R01172, EC 1.2.1.10). Catalysed by acetaldehyde dehydrogenase / alcohol dehydrogenase: adhE (VF_0918).
- Crotonoyl-CoA => Butanoyl-CoA. Butanoyl-CoA + NAD+ <=> Crotonoyl-CoA + NADH + H+ (R01171, EC 1.3.1.44). Catalysed by enoyl-[acyl-carrier protein] reductase / trans-2-enoyl-CoA reductase (NAD+): VF_0888.
- Crotonoyl-CoA <=> (S)-3-Hydroxybutanoyl-CoA. (S)-3-Hydroxybutanoyl-CoA <=> Crotonoyl-CoA + H2O (R03026, EC 4.2.1.17). Catalysed by 3-hydroxyacyl-CoA dehydrogenase / enoyl-CoA hydratase / 3-hydroxybutyryl-CoA epimerase: fadJ (VF_1810); 3-hydroxyacyl-CoA dehydrogenase / enoyl-CoA hydratase / 3-hydroxybutyryl-CoA epimerase / enoyl-CoA isomerase: fadB (VF_0025).
- (S)-3-Hydroxybutanoyl-CoA <=> Acetoacetyl-CoA. (S)-3-Hydroxybutanoyl-CoA + NAD+ <=> Acetoacetyl-CoA + NADH + H+ (R01975, EC 1.1.1.35). Catalysed by 3-hydroxyacyl-CoA dehydrogenase / enoyl-CoA hydratase / 3-hydroxybutyryl-CoA epimerase: fadJ; 3-hydroxyacyl-CoA dehydrogenase / enoyl-CoA hydratase / 3-hydroxybutyryl-CoA epimerase / enoyl-CoA isomerase: fadB.
- (S)-3-Hydroxybutanoyl-CoA <=> (R)-3-Hydroxybutanoyl-CoA (R03276, EC 5.1.2.3). Catalysed by 3-hydroxyacyl-CoA dehydrogenase / enoyl-CoA hydratase / 3-hydroxybutyryl-CoA epimerase: fadJ; 3-hydroxyacyl-CoA dehydrogenase / enoyl-CoA hydratase / 3-hydroxybutyryl-CoA epimerase / enoyl-CoA isomerase: fadB.
- Glutaconyl-1-CoA => Crotonoyl-CoA. Glutaconyl-1-CoA <=> Crotonoyl-CoA + CO2 (R03028, EC 1.3.8.6, 7.2.4.5). Catalysed by carboxybiotin decarboxylase: oadB (VF_0540).

[Compounds on the reference map, across all species]
Pyruvate; Acetyl-CoA; L-Glutamate; 2-Oxoglutarate; Succinate; Succinyl-CoA; Fumarate; Methanol; Butanoyl-CoA; Acetoacetate; Acetone; Succinate semialdehyde; Butanoic acid; Acetoacetyl-CoA; 4-Aminobutanoate; (S)-3-Hydroxy-3-methylglutaryl-CoA; (R)-Malate; Diacetyl; (R)-Acetoin; Crotonoyl-CoA; 4-Hydroxybutanoic acid; (R)-3-Hydroxybutanoate; (S)-3-Hydroxybutanoyl-CoA; Maleic acid; Butanal; (S)-Acetoin; Propan-2-ol; Vinylacetyl-CoA; Glutaconyl-1-CoA; Butanoylphosphate; 2-Hydroxyglutarate; (R,R)-Butane-2,3-diol; (S,S)-Butane-2,3-diol; 2-Hydroxyglutaryl-CoA; (R)-3-Hydroxybutanoyl-CoA; (R)-3-((R)-3-Hydroxybutanoyloxy)butanoate; (S)-2-Acetolactate; 1-Butanol; Poly-beta-hydroxybutyrate; 3-Butynoate; 3-Butyn-1-al; 3-Butyn-1-ol; 4-Hydroxybutyryl-CoA; Methyl acetate; meso-2,3-Butanediol; Propane; Butane

[Related pathways]
- Glycolysis / Gluconeogenesis; Citrate cycle (TCA cycle); Alanine, aspartate and glutamate metabolism; Arginine and proline metabolism; Pyruvate metabolism; Vitamin B6 metabolism
